Transport in uncultured Eubacterium sp.
Subsystem of 165185.0 (lanl/friendlyNets), a genome-scale metabolic model of uncultured Eubacterium sp.. It holds 103 reactions and 149 genes.
The model file names no subsystems; reactions are grouped by the subsystem or pathway that their identifiers have in BiGG, VMH, KEGG or MetaCyc, so a group may be only a fragment of its pathway.

reaction | equation | compartment | EC | gene rule | PMID
rxn05561_c0: Transport of dicarboxylates, extracellular | H+ [extracellular space] + Fumarate [extracellular space] <-> Fumarate [cytosol] + H+ [cytosol] | several | 2.A.56.-.- | SCJ57594.1 | -
rxn05654_c0: Transport of succinate, extracellular | Succinate [extracellular space] + H+ [extracellular space] <-> Succinate [cytosol] + H+ [cytosol] | several | 2.A.56.-.- | SCJ57594.1 | -
rxn10344_c0: Lead (Pb+2) ABC transporter | Pb [cytosol] + H2O [cytosol] + ATP [cytosol] -> Pb [extracellular space] + ADP [cytosol] + Phosphate [cytosol] + H+ [cytosol] | several | - | SCJ88948.1 or SCJ97388.1 or SCJ54984.1 | -
rxn05505_c0: arsenobetaine transport in via proton symport | ARSENOBETAINE [extracellular space] + H+ [extracellular space] <-> ARSENOBETAINE [cytosol] + H+ [cytosol] | several | - | SCJ99214.1 or SCK02336.1 | -
rxn05542_c0: oligopeptide-transporting ATPase | L-alanylglycine [extracellular space] + H2O [cytosol] + ATP [cytosol] -> L-alanylglycine [cytosol] + ADP [cytosol] + Phosphate [cytosol] + H+ [cytosol] | several | 3.6.3.23, 3.A.1.5.- | SCJ88424.1 or SCK01507.1 or SCJ95025.1 or SCJ91043.1 or SCK01519.1 or SCK01516.1 | -
rxn05545_c0: Dipeptide transport via ABC system (ala-thr) | ala-L-Thr-L [extracellular space] + H2O [cytosol] + ATP [cytosol] -> ala-L-Thr-L [cytosol] + ADP [cytosol] + Phosphate [cytosol] + H+ [cytosol] | several | 3.A.1.5.- | SCJ88424.1 or SCK01507.1 or SCJ95025.1 or SCJ91043.1 or SCK01519.1 or SCK01516.1 | -
rxn11268_c0: phosphate ABC transporter permease protein | PPi [cytosol] + H+ [cytosol] -> PPi [extracellular space] + H+ [extracellular space] | several | - | SCJ95711.1 or SCK02508.1 | -
rxn05541_c0: Dipeptide transport via ABC system (ala-glu) | ala-L-glu-L [extracellular space] + H2O [cytosol] + ATP [cytosol] -> ala-L-glu-L [cytosol] + ADP [cytosol] + Phosphate [cytosol] + H+ [cytosol] | several | 3.A.1.5.- | SCJ88424.1 or SCK01507.1 or SCJ95025.1 or SCJ91043.1 or SCK01519.1 or SCK01516.1 | -
rxn05221_c0: Na+/Proline-L symporter | L-Proline [extracellular space] + Na+ [extracellular space] <-> L-Proline [cytosol] + Na+ [cytosol] | several | - | SCJ29414.1 or SCJ53946.1 | -
rxn05516_c0: Cadmium-translocating P-type ATPase | Cd2+ [cytosol] + H2O [cytosol] + ATP [cytosol] -> Cd2+ [extracellular space] + ADP [cytosol] + Phosphate [cytosol] + H+ [cytosol] | several | 3.6.3.3, 3.6.3.46, 3.A.3.-.- | SCJ88948.1 or SCJ97388.1 or SCJ54984.1 | -
rxn08192_c0: Cob(1)alamin transport via ABC system (periplasm) | Cbl [extracellular space] + H2O [cytosol] + ATP [cytosol] -> Cbl [cytosol] + ADP [cytosol] + Phosphate [cytosol] + H+ [cytosol] | several | 3.6.3.33 | SCJ90908.1 or SCJ76229.1 or SCK00948.1 or SCJ90894.1 or SCJ76255.1 or SCJ90901.1 | -
rxn05158_c0: ATP phosphohydrolase (glycerol-3-phosphate-importing) | Glycerol-3-phosphate [extracellular space] + H2O [cytosol] + ATP [cytosol] -> ADP [cytosol] + Phosphate [cytosol] + H+ [cytosol] + Glycerol-3-phosphate [cytosol] | several | 3.6.3.20, 7.6.2.j | SCJ97682.1 | -
rxn05578_c0: glycerol-3-phosphate transport in via proton symport | H+ [extracellular space] + Glycerol-3-phosphate [extracellular space] <-> H+ [cytosol] + Glycerol-3-phosphate [cytosol] | several | - | SCJ70014.1 | -
rxn05319_c0: H2Ot5 | H2O [cytosol] -> H2O [extracellular space] | several | - | SCK01973.1 | -
rxn05298_c0: Na+/glutamate symport | L-Glutamate [extracellular space] + Na+ [extracellular space] <-> L-Glutamate [cytosol] + Na+ [cytosol] | several | - | SCJ48737.1 or SCK01578.1 | -
rxn05297_c0: GLUt2 | L-Glutamate [extracellular space] + H+ [extracellular space] <-> L-Glutamate [cytosol] + H+ [cytosol] | several | - | SCJ48737.1 or SCK01578.1 | -
rxn05514_c0: calcium transport in/out via proton antiporter | Ca2+ [cytosol] + H+ [extracellular space] <-> Ca2+ [extracellular space] + H+ [cytosol] | several | 2.A.19.-.- | SCJ96264.1 | -
rxn05161_c0: nonpolar-amino-acid-transporting ATPase | L-Leucine [extracellular space] + H2O [cytosol] + ATP [cytosol] -> L-Leucine [cytosol] + ADP [cytosol] + Phosphate [cytosol] + H+ [cytosol] | several | 3.6.3.22 | SCJ41374.1 | -
rxn05243_c0: Branched chain amino acid:H+ symporter (Leucine) | H+ [extracellular space] + L-Leucine [extracellular space] <-> H+ [cytosol] + L-Leucine [cytosol] | several | - | SCJ97339.1 or SCK00160.1 or SCK02700.1 | -
rxn05526_c0: chromate transport out via proton antiport | chromate [cytosol] + H+ [extracellular space] <-> chromate [extracellular space] + H+ [cytosol] | several | 2.A.51.-.- | SCK01548.1 or SCK01546.1 | -
rxn05539_c0: oligopeptide-transporting ATPase | Cys-Gly [extracellular space] + H2O [cytosol] + ATP [cytosol] -> Cys-Gly [cytosol] + ADP [cytosol] + Phosphate [cytosol] + H+ [cytosol] | several | 3.6.3.23, 3.A.1.5.- | SCJ88424.1 or SCK01507.1 or SCJ95025.1 or SCJ91043.1 or SCJ75501.1 or SCK01519.1 or SCK01516.1 or SCJ96949.1 or SCJ75514.1 or SCJ88443.1 or SCJ91089.1 | -
rxn08153_c0: arginine/ornithine antiporter (periplasm) | L-Arginine [extracellular space] + Ornithine [cytosol] <-> Ornithine [extracellular space] + L-Arginine [cytosol] | several | - | SCK02941.1 or SCJ46621.1 or SCJ82610.1 or SCK02008.1 or SCK00957.1 or SCJ75782.1 or SCJ67281.1 or SCJ90232.1 or SCK00264.1 or SCK02393.1 or SCK02626.1 | -
rxn05174_c0: nickel transport via ABC system | Ni2+ [extracellular space] + H2O [cytosol] + ATP [cytosol] -> Ni2+ [cytosol] + ADP [cytosol] + Phosphate [cytosol] + H+ [cytosol] | several | 3.6.3.24, 7.2.2.i | SCJ95039.1 or SCJ69667.1 or SCK01510.1 or SCJ96954.1 | -
rxn05595_c0: potassium irreversible transport via proton symporter | K+ [extracellular space] + H+ [extracellular space] <-> K+ [cytosol] + H+ [cytosol] | several | 2.A.37.-.- | SCJ76961.1 or SCJ76978.1 | -
rxn05535_c0: oligopeptide-transporting ATPase | Gly-Met [extracellular space] + H2O [cytosol] + ATP [cytosol] -> Gly-Met [cytosol] + ADP [cytosol] + Phosphate [cytosol] + H+ [cytosol] | several | 3.6.3.23, 3.A.1.5.- | SCJ88424.1 or SCK01507.1 or SCJ95025.1 or SCJ91043.1 or SCK01519.1 or SCK01516.1 | -
rxn05145_c0: phosphate-transporting ATPase | Phosphate [extracellular space] + H2O [cytosol] + ATP [cytosol] -> ADP [cytosol] + 2 Phosphate [cytosol] + H+ [cytosol] | several | 3.6.3.27, 3.A.1.7.-, 7.3.2.1 | SCJ99227.1 or SCJ34219.1 or SCJ54852.1 or SCJ51934.1 or SCJ31531.1 or SCJ56774.1 or SCJ37884.1 or SCJ96070.1 or SCJ96760.1 or SCJ97474.1 or SCK02189.1 or SCJ95974.1 or SCJ87886.1 or SCJ87875.1 or SCJ87862.1 or SCJ87902.1 | -
rxn05219_c0: nonpolar-amino-acid-transporting ATPase | L-Methionine [extracellular space] + H2O [cytosol] + ATP [cytosol] -> L-Methionine [cytosol] + ADP [cytosol] + Phosphate [cytosol] + H+ [cytosol] | several | 3.6.3.22 | SCK00946.1 | -
rxn05533_c0: oligopeptide-transporting ATPase | ala-L-asp-L [extracellular space] + H2O [cytosol] + ATP [cytosol] -> ala-L-asp-L [cytosol] + ADP [cytosol] + Phosphate [cytosol] + H+ [cytosol] | several | 3.6.3.23, 3.A.1.5.- | SCJ88424.1 or SCK01507.1 or SCJ95025.1 or SCJ91043.1 or SCK01519.1 or SCK01516.1 | -
rxn05244_c0: Branched chain amino acid:H+ symporter (Isoleucine) | L-Isoleucine [extracellular space] + H+ [extracellular space] <-> H+ [cytosol] + L-Isoleucine [cytosol] | several | - | SCJ97339.1 or SCK00160.1 or SCK02700.1 | -
rxn12850_c0: Gly-Phe ABC transporters | Gly-Phe [extracellular space] + H2O [cytosol] + ATP [cytosol] -> ADP [cytosol] + Phosphate [cytosol] + H+ [cytosol] + Gly-Phe [cytosol] | several | 3.A.1.5.- | SCJ88424.1 or SCK01507.1 or SCJ95025.1 or SCJ91043.1 or SCK01519.1 or SCK01516.1 | -
rxn05175_c0: spermidine transport via ABC system | Spermidine [extracellular space] + H2O [cytosol] + ATP [cytosol] -> Spermidine [cytosol] + ADP [cytosol] + Phosphate [cytosol] + H+ [cytosol] | several | 3.6.3.31 | SCJ67088.1 or SCJ67125.1 or SCJ67149.1 | -
rxn09165_c0: Pantothenate sodium symporter (periplasm) | PAN [extracellular space] + Na+ [extracellular space] <-> PAN [cytosol] + Na+ [cytosol] | several | - | SCJ89218.1 | -
rxn05671_c0: D-xylose transport in via proton symport | Xylose [extracellular space] + H+ [extracellular space] <-> Xylose [cytosol] + H+ [cytosol] | several | - | SCJ54080.1 | -
rxn05217_c0: Aspartate-H+ symport | L-Aspartate [extracellular space] + H+ [extracellular space] <-> L-Aspartate [cytosol] + H+ [cytosol] | several | - | SCJ48737.1 or SCK01578.1 | -
rxn05496_c0: L-alanine transport in via proton symport | L-Alanine [extracellular space] + H+ [extracellular space] <-> L-Alanine [cytosol] + H+ [cytosol] | several | - | SCJ50649.1 | -
rxn05215_c0: Alanine-Sodium symporter | L-Alanine [extracellular space] + Na+ [extracellular space] <-> L-Alanine [cytosol] + Na+ [cytosol] | several | - | SCJ50649.1 | -
rxn12848_c0: Gly-Cys ABC transporters | Gly-Cys [extracellular space] + H2O [cytosol] + ATP [cytosol] -> ADP [cytosol] + Phosphate [cytosol] + H+ [cytosol] + Gly-Cys [cytosol] | several | 3.A.1.5.- | SCJ88424.1 or SCK01507.1 or SCJ95025.1 or SCJ91043.1 or SCJ88449.1 or SCJ96944.1 or SCJ69735.1 or SCJ91107.1 or SCJ75531.1 or SCJ96938.1 or SCJ75552.1 or SCJ88464.1 or SCJ91118.1 or SCK01519.1 or SCK01516.1 | -
rxn05163_c0: putrescine transport via ABC system | Putrescine [extracellular space] + H2O [cytosol] + ATP [cytosol] -> Putrescine [cytosol] + ADP [cytosol] + Phosphate [cytosol] + H+ [cytosol] | several | 3.6.3.31 | SCJ67088.1 or SCJ67125.1 or SCJ67149.1 | -
rxn05202_c0: Xanthine ion-coupled transport | XAN [extracellular space] + H+ [extracellular space] <-> H+ [cytosol] + XAN [cytosol] | several | 2.A.40.-.- | SCK02900.1 | -
rxn10122_c0: NADH dehydrogenase (ubiquinone-8 & 3.5 protons) | NADH [cytosol] + 4.5 H+ [cytosol] + Ubiquinone-8 [cytosol] <-> NAD [cytosol] + 3.5 H+ [extracellular space] + Ubiquinol-8 [cytosol] | several | 1.6.5.3 | SCJ69246.1 | -
rxn05547_c0: oligopeptide-transporting ATPase | Gly-Gln [extracellular space] + H2O [cytosol] + ATP [cytosol] -> ADP [cytosol] + Phosphate [cytosol] + H+ [cytosol] + Gly-Gln [cytosol] | several | 3.6.3.23, 3.A.1.5.- | SCJ88424.1 or SCK01507.1 or SCJ95025.1 or SCJ91043.1 or SCK01519.1 or SCK01516.1 | -
rxn05682_c0: allantoin transport in via proton symport | Allantoin [extracellular space] + H+ [extracellular space] <-> Allantoin [cytosol] + H+ [cytosol] | several | - | SCK02833.1 or SCJ70145.1 or SCJ89729.1 or SCK01008.1 or SCJ91846.1 or SCK02813.1 or SCJ48191.1 | -
rxn05645_c0: riboflavin transport in via proton symport | Riboflavin [extracellular space] + H+ [extracellular space] <-> H+ [cytosol] + Riboflavin [cytosol] | several | - | SCJ99412.1 | -
rxn05515_c0: ATP phosphohydrolase (vitamin B12-importing) | Vitamin B12r [extracellular space] + H2O [cytosol] + ATP [cytosol] -> Vitamin B12r [cytosol] + ADP [cytosol] + Phosphate [cytosol] + H+ [cytosol] | several | 3.6.3.33 | SCK00948.1 | -
rxn05494_c0: D-alanine transport via proton symport | D-Alanine [extracellular space] + H+ [extracellular space] <-> H+ [cytosol] + D-Alanine [cytosol] | several | 2.A.3.1.- | SCJ50649.1 | -
rxn05527_c0: cytosine transport in via proton symport | Cytosine [extracellular space] + H+ [extracellular space] <-> Cytosine [cytosol] + H+ [cytosol] | several | - | SCK02833.1 or SCJ70145.1 or SCJ89729.1 or SCK01008.1 or SCJ91846.1 or SCK02813.1 or SCJ48191.1 | -
rxn08661_c0: glycine transport in via sodium symport (periplasm) | Glycine [extracellular space] + Na+ [extracellular space] <-> Glycine [cytosol] + Na+ [cytosol] | several | - | SCK00356.1 | -
rxn08762_c0: K(+)-importing ATPase | H2O [cytosol] + ATP [cytosol] + K+ [extracellular space] -> ADP [cytosol] + Phosphate [cytosol] + H+ [cytosol] + K+ [cytosol] | several | 3.6.3.10, 3.6.3.12, 7.2.2.d | SCJ46699.1 or SCJ46734.1 or SCJ46772.1 | -
rxn09657_c0: Thiamine transporter | Thiamin [extracellular space] + H+ [extracellular space] <-> Thiamin [cytosol] + H+ [cytosol] | several | - | SCK02833.1 or SCJ70145.1 or SCJ89729.1 or SCK01008.1 or SCJ91846.1 or SCK02813.1 or SCJ48191.1 | -
rxn08475_c0: iron (II) transport via diffusion (extracellular to periplasm) | Fe2+ [cytosol] <-> Fe2+ [extracellular space] | several | - | SCJ96386.1 or SCJ96708.1 or SCJ88884.1 | -
rxn08854_c0: L-lysine transport in via proton symport (periplasm) | L-Lysine [extracellular space] + H+ [extracellular space] <-> L-Lysine [cytosol] + H+ [cytosol] | several | - | SCJ96643.1 | -
rxn05312_c0: Inorganic phosphate transporter | Phosphate [cytosol] + H+ [cytosol] -> Phosphate [extracellular space] + H+ [extracellular space] | several | 2.A.20.-.- | SCJ95711.1 or SCK02508.1 | -
rxn12851_c0: Gly-Try ABC transporters | Gly-Tyr [extracellular space] + H2O [cytosol] + ATP [cytosol] -> ADP [cytosol] + Phosphate [cytosol] + H+ [cytosol] + Gly-Tyr [cytosol] | several | 3.A.1.5.- | SCJ88424.1 or SCK01507.1 or SCJ95025.1 or SCJ91043.1 or SCK01519.1 or SCK01516.1 | -
rxn05209_c0: Proton sodium antiport | H+ [cytosol] + Na+ [extracellular space] <-> H+ [extracellular space] + Na+ [cytosol] | several | - | ((SCK02875.1 or SCJ87969.1 or SCK02605.1 or SCJ35993.1 or SCJ36259.1 or SCJ68280.1 or SCJ53776.1 or SCJ35377.1 or SCJ73739.1 or SCK02872.1 or SCJ88209.1 or SCK00433.1 or SCJ87850.1 or SCJ96238.1 or SCJ96691.1 or SCJ39032.1 or SCK00551.1) and (SCJ41747.1 or SCJ57136.1 or SCJ98766.1 or SCK02540.1 or SCJ41125.1 or SCJ67957.1 or SCJ96878.1)) or SCJ41747.1 or SCJ57136.1 or SCJ98766.1 or SCK02540.1 or SCJ41125.1 or SCJ67957.1 or SCJ96878.1 or SCJ96264.1 | -
rxn05579_c0: Glycine betaine transport via proton symport, reversible | BET [extracellular space] + H+ [extracellular space] <-> BET [cytosol] + H+ [cytosol] | several | 2.A.1.6.- | SCJ99214.1 or SCK02336.1 | -
rxn08715_c0: Mercury (Hg+2) ABC transporter (periplasm) | Hg2+ [cytosol] + H2O [cytosol] + ATP [cytosol] -> Hg2+ [extracellular space] + ADP [cytosol] + Phosphate [cytosol] + H+ [cytosol] | several | - | SCJ88948.1 or SCJ97388.1 or SCJ54984.1 | -
rxn05544_c0: oligopeptide-transporting ATPase | Ala-Leu [extracellular space] + H2O [cytosol] + ATP [cytosol] -> ADP [cytosol] + Phosphate [cytosol] + H+ [cytosol] + Ala-Leu [cytosol] | several | 3.6.3.23, 3.A.1.5.- | SCJ88424.1 or SCK01507.1 or SCJ95025.1 or SCJ91043.1 or SCK01519.1 or SCK01516.1 | -
rxn05537_c0: oligopeptide-transporting ATPase | gly-asp-L [extracellular space] + H2O [cytosol] + ATP [cytosol] -> ADP [cytosol] + Phosphate [cytosol] + H+ [cytosol] + gly-asp-L [cytosol] | several | 3.6.3.23 | SCJ88424.1 or SCK01507.1 or SCJ95025.1 or SCJ91043.1 or SCK01519.1 or SCK01516.1 | -
rxn05313_c0: phosphate transport in/out via three Na+ symporter | Phosphate [extracellular space] + 3 Na+ [extracellular space] <-> Phosphate [cytosol] + 3 Na+ [cytosol] | several | 2.A.58.-.- | SCK00225.1 or SCJ83040.1 or SCJ97648.1 | -
rxn05538_c0: Dipeptide transport via ABC system (gly-pro-L) | gly-pro-L [extracellular space] + H2O [cytosol] + ATP [cytosol] -> ADP [cytosol] + Phosphate [cytosol] + H+ [cytosol] + gly-pro-L [cytosol] | several | 3.A.1.5.- | SCJ88424.1 or SCK01507.1 or SCJ95025.1 or SCJ91043.1 or SCK01519.1 or SCK01516.1 | -
rxn12849_c0: Gly-Leu ABC transporters | Gly-Leu [extracellular space] + H2O [cytosol] + ATP [cytosol] -> ADP [cytosol] + Phosphate [cytosol] + H+ [cytosol] + Gly-Leu [cytosol] | several | 3.A.1.5.- | SCJ88424.1 or SCK01507.1 or SCJ95025.1 or SCJ91043.1 or SCK01519.1 or SCK01516.1 | -
rxn05179_c0: nonpolar-amino-acid-transporting ATPase | H2O [cytosol] + ATP [cytosol] + L-Isoleucine [extracellular space] -> ADP [cytosol] + Phosphate [cytosol] + H+ [cytosol] + L-Isoleucine [cytosol] | several | 3.6.3.22 | SCJ41374.1 | -
rxn05223_c0: Biotin ABC transporter | BIOT [extracellular space] + H2O [cytosol] + ATP [cytosol] -> ADP [cytosol] + Phosphate [cytosol] + H+ [cytosol] + BIOT [cytosol] | several | - | SCJ97526.1 or SCJ89900.1 | -
rxn05596_c0: potassium transport out via proton antiport | H+ [extracellular space] + K+ [cytosol] <-> H+ [cytosol] + K+ [extracellular space] | several | 2.A.37.-.- | SCJ76999.1 | -
rxn05187_c0: Vitamin ABC transport | Vitamin B12 [extracellular space] + H2O [cytosol] + ATP [cytosol] -> Vitamin B12 [cytosol] + ADP [cytosol] + Phosphate [cytosol] + H+ [cytosol] | several | - | SCJ90908.1 or SCJ76229.1 or SCK00948.1 or SCJ90894.1 or SCJ76255.1 or SCJ90901.1 | -
rxn08213_c0: choline transport via proton symport (periplasm) | Choline [extracellular space] + H+ [extracellular space] <-> H+ [cytosol] + Choline [cytosol] | several | - | SCJ36075.1 | -
rxn05534_c0: Dipeptide transport via ABC system (gly-glu) | gly-glu-L [extracellular space] + H2O [cytosol] + ATP [cytosol] -> ADP [cytosol] + Phosphate [cytosol] + H+ [cytosol] + gly-glu-L [cytosol] | several | - | SCJ88424.1 or SCK01507.1 or SCJ95025.1 or SCJ91043.1 or SCK01519.1 or SCK01516.1 | -
rxn05669_c0: L-valine transport in via proton symport | L-Valine [extracellular space] + H+ [extracellular space] <-> H+ [cytosol] + L-Valine [cytosol] | several | - | SCJ97339.1 or SCK00160.1 or SCK02700.1 | -
rxn05540_c0: oligopeptide-transporting ATPase | Ala-Gln [extracellular space] + H2O [cytosol] + ATP [cytosol] -> ADP [cytosol] + Phosphate [cytosol] + H+ [cytosol] + Ala-Gln [cytosol] | several | 3.6.3.23, 3.A.1.5.- | SCJ88424.1 or SCK01507.1 or SCJ95025.1 or SCJ91043.1 or SCK01519.1 or SCK01516.1 | -
rxn05197_c0: Uracil permease | Uracil [extracellular space] + H+ [extracellular space] <-> H+ [cytosol] + Uracil [cytosol] | several | 2.A.40.-.- | SCK02833.1 or SCJ70145.1 or SCJ89729.1 or SCK01008.1 or SCJ91846.1 or SCK02813.1 or SCJ48191.1 or SCJ92000.1 | -
rxn05536_c0: Dipeptide transport via ABC system (met-ala) | met-L-ala-L [extracellular space] + H2O [cytosol] + ATP [cytosol] -> ADP [cytosol] + Phosphate [cytosol] + H+ [cytosol] + met-L-ala-L [cytosol] | several | 3.A.1.5.- | SCJ88424.1 or SCK01507.1 or SCJ95025.1 or SCJ91043.1 or SCK01519.1 or SCK01516.1 | -
rxn05168_c0: nonpolar-amino-acid-transporting ATPase | H2O [cytosol] + ATP [cytosol] + L-Valine [extracellular space] -> ADP [cytosol] + Phosphate [cytosol] + H+ [cytosol] + L-Valine [cytosol] | several | 3.6.3.22 | SCJ41374.1 | -
rxn05546_c0: Dipeptide transport via ABC system (gly-asn) | gly-asn-L [extracellular space] + H2O [cytosol] + ATP [cytosol] -> gly-asn-L [cytosol] + ADP [cytosol] + Phosphate [cytosol] + H+ [cytosol] | several | 3.A.1.5.- | SCJ88424.1 or SCK01507.1 or SCJ95025.1 or SCJ91043.1 or SCK01519.1 or SCK01516.1 | -
rxn05206_c0: Potassium uptake | K+ [extracellular space] <-> K+ [cytosol] | several | 1.A.1.-.- | SCJ92469.1 | -
rxn05543_c0: oligopeptide-transporting ATPase | Ala-His [extracellular space] + H2O [cytosol] + ATP [cytosol] -> ADP [cytosol] + Phosphate [cytosol] + H+ [cytosol] + Ala-His [cytosol] | several | 3.6.3.23, 3.A.1.5.- | SCJ88424.1 or SCK01507.1 or SCJ95025.1 or SCJ91043.1 or SCK01519.1 or SCK01516.1 | -
rxn05518_c0: cellobiose transport via PEP:Pyr PTS | CELB [extracellular space] + Phosphoenolpyruvate [cytosol] <-> cellobiose 6-phoshate [cytosol] + Pyruvate [cytosol] | several | - | SCJ67401.1 | -
rxn30453_c0: 2-Aminoethylphosphonate transport via ABC system | Ciliatine [extracellular space] + H2O [cytosol] + ATP [cytosol] -> ADP [cytosol] + Phosphate [cytosol] + H+ [cytosol] + Ciliatine [cytosol] | several | - | SCJ96000.1 or SCJ96006.1 or SCJ96011.1 | -
rxn08070_c0: Adenosylcobalamin transport via ABC system (periplasm) | Calomide [extracellular space] + H2O [cytosol] + ATP [cytosol] -> ADP [cytosol] + Phosphate [cytosol] + H+ [cytosol] + Calomide [cytosol] | several | 3.6.3.33 | SCJ90894.1 or SCJ76255.1 or SCJ90901.1 or SCJ90908.1 or SCJ76229.1 or SCK00948.1 | -
rxn08098_c0: D-alanyl-D-alanine (DalaDala) transport via ABC system (periplasm) | Ala-Ala [extracellular space] + H2O [cytosol] + ATP [cytosol] -> ADP [cytosol] + Phosphate [cytosol] + H+ [cytosol] + Ala-Ala [cytosol] | several | 3.6.3.23 | SCJ88424.1 or SCJ75501.1 or SCJ96949.1 or SCJ75514.1 or SCJ88443.1 or SCJ91089.1 | -
rxn08233_c0: Chloride/proton antiport | 2 Cl- [extracellular space] + H+ [cytosol] <-> 2 Cl- [cytosol] + H+ [extracellular space] | several | - | SCJ48942.1 | -
rxn05195_c0: ATP phosphohydrolase (ferric-ion-transporting) | fe3 [extracellular space] + H2O [cytosol] + ATP [cytosol] -> fe3 [cytosol] + ADP [cytosol] + Phosphate [cytosol] + H+ [cytosol] | several | 3.6.3.30, 7.2.2.e | - | -
rxn05468_c0: O2 transport via diffusion | O2 [extracellular space] <-> O2 [cytosol] | several | - | - | -
rxn05467_c0: CO2 transporter via diffusion | CO2 [extracellular space] <-> CO2 [cytosol] | several | - | - | -
rxn12627_c0: Glycogen transport via proton symport | H+ [extracellular space] + Glycogen [extracellular space] -> Glycogen [cytosol] + H+ [cytosol] | several | - | - | -
rxn09689_c0: Transport of 7,8-diaminononanoate, extracellular | 7-8-Diaminononanoate [cytosol] + H+ [cytosol] -> H+ [extracellular space] + 7-8-Diaminononanoate [extracellular space] | several | - | - | -
rxn05317_c0: Transport of deoxyadenosine, extracellular | H+ [extracellular space] + Deoxyadenosine [extracellular space] -> H+ [cytosol] + Deoxyadenosine [cytosol] | several | - | - | -
rxn05148_c0: Heme transport via ABC system | H2O [cytosol] + ATP [cytosol] + Heme [extracellular space] -> ADP [cytosol] + Phosphate [cytosol] + Heme [cytosol] + H+ [cytosol] | several | - | - | -
rxn05315_c0: ZN2t4 | Zn2+ [extracellular space] + H+ [cytosol] + K+ [cytosol] -> Zn2+ [cytosol] + H+ [extracellular space] + K+ [extracellular space] | several | - | - | -
rxn05663_c0: L-tryptophan transport in via proton symport | L-Tryptophan [extracellular space] + H+ [extracellular space] -> L-Tryptophan [cytosol] + H+ [cytosol] | several | 2.A.3.1.- | - | -
rxn05618_c0: manganese transport in via proton symport | Mn2+ [extracellular space] + H+ [extracellular space] -> Mn2+ [cytosol] + H+ [cytosol] | several | 2.A.55.-.- | - | -
rxn05255_c0: folate transport via proton simport | H+ [extracellular space] + Folate [extracellular space] -> H+ [cytosol] + Folate [cytosol] | several | - | - | -
rxn07917_c0: 1,2 diacylglycerol transport via flipping (periplasm to cytoplasm, n-C18:0) | 1,2-Diacyl-sn-glycerol dioctadecanoyl [extracellular space] -> 1,2-Diacyl-sn-glycerol dioctadecanoyl [cytosol] | several | - | - | -
rxn08676_c0: Reduced glutathione via ABC system (periplasm) | H2O [cytosol] + ATP [cytosol] + GSH [extracellular space] -> ADP [cytosol] + Phosphate [cytosol] + GSH [cytosol] + H+ [cytosol] | several | 7.4.2.i | - | -
rxn29260_c0: TRANS-RXNBWI-115525 | H+ [cytosol] + fe3 [extracellular space] -> H+ [extracellular space] + fe3 [cytosol] | several | - | - | -
rxn10481_c0: Copper transport via ABC system | Cu2+ [extracellular space] + H2O [cytosol] + ATP [cytosol] -> Cu2+ [cytosol] + ADP [cytosol] + Phosphate [cytosol] + H+ [cytosol] | several | - | SCJ88948.1 or SCJ97388.1 or SCJ54984.1 | -
rxn05528_c0: Copper-transporting ATPase | H2O [cytosol] + ATP [cytosol] + Cu2+ [cytosol] -> ADP [cytosol] + Phosphate [cytosol] + Cu2+ [extracellular space] + H+ [cytosol] | several | 3.6.3.-, 3.6.3.4, 3.A.3.-.- | SCJ88948.1 or SCJ97388.1 or SCJ54984.1 | -
rxn05166_c0: Cobalt-ABC transport | Co2+ [extracellular space] + H2O [cytosol] + ATP [cytosol] -> ADP [cytosol] + Phosphate [cytosol] + H+ [cytosol] + Co2+ [cytosol] | several | - | SCJ99487.1 or SCJ99484.1 or SCJ99496.1 or SCJ99492.1 | -
rxn08241_c0: cobalt (Co+2) transport via diffusion (extracellular to periplasm) | Co2+ [cytosol] <-> Co2+ [extracellular space] | several | - | SCJ68154.1 | -
rxn05616_c0: magnesium transport in/out via permease (no H+) | Mg [cytosol] <-> Mg [extracellular space] | several | 1.A.35.-.- | SCJ68154.1 | -
rxn08924_c0: Mg2+-importing ATPase | H2O [cytosol] + ATP [cytosol] + Mg [extracellular space] -> ADP [cytosol] + Phosphate [cytosol] + H+ [cytosol] + Mg [cytosol] | several | 3.6.3.2, 7.2.2.m | - | -
rxn08921_c0: magnesium (Mg+2) transport in/out via proton antiport (periplasm) | 2 H+ [cytosol] + Mg [extracellular space] -> 2 H+ [extracellular space] + Mg [cytosol] | several | - | - | -
rxn14424_c0: cytochrome-aa oxidase (2 protons translocated) | cytochrome-aa-red [cytosol] + 0.5 O2 [cytosol] + 4 H+ [cytosol] -> cytochrome-aa-ox [cytosol] + H2O [cytosol] + 2 H+ [extracellular space] | several | - | - | -
rxn14423_c0: cytochrome-aa reductase (menaquinol: 2 protons) | Menaquinol 8 [cytosol] + cytochrome-aa-ox [cytosol] -> 2 H+ [extracellular space] + Menaquinone 8 [cytosol] + cytochrome-aa-red [cytosol] | several | - | - | -